Folate metabolism in Homo sapiens
Subsystem of Generic genome-scale metabolic model of Homo sapiens (QuantitativeBiology/ai-hackathon-humangem), a genome-scale metabolic model of Homo sapiens. It holds 64 reactions and 18 genes.

- dihydrobiopterin + H+ + NADH ⇌ NAD+ + tetrahydrobiopterin in the cytosol. 5,6,7,8-tetrahydrobiopterin:NAD+ oxidoreductase (EC 1.5.1.34), encoded by QDPR. PMID 7317032.
- folate + NADH ⇌ dihydrofolate + NAD+ in the cytosol. dihydrofolate:NAD+ oxidoreductase (EC 1.5.1.3), encoded by DHFR2 or DHFR. PMID 15153070, 1631094, 6882460.
- dihydrofolate + H+ + NADH ⇌ NAD+ + THF in the cytosol. 5,6,7,8-tetrahydrofolate:NAD+ oxidoreductase (EC 1.5.1.3), encoded by DHFR2 or DHFR. PMID 15153070, 1631094, 6882460.
- formaldehyde + THF → 5,10-methylene-THF + H2O in the cytosol. formaldehyde to 5,10-methylene-THF conversion, no gene assigned.
- 5,10-methenyl-THF + NADPH ⇌ 5,10-methylene-THF + NADP+ in the cytosol. 5,10-methylenetetrahydrofolate:NADP+ oxidoreductase (EC 1.5.1.5), encoded by MTHFD1. PMID 12937168, 14597174, 15033905, 16171773, 23838, 3053686, 8218174.
- 5,10-methylene-THF + 2 H+ + NADPH → 5-methyl-THF + NADP+ in the cytosol. 5-methyltetrahydrofolate:NADP+ oxidoreductase (EC 1.5.1.20), encoded by MTHFR. PMID 7920641.
- 5,10-methylene-THF + 2 H+ + NADH → 5-methyl-THF + NAD+ in the cytosol. 5-methyltetrahydrofolate:NAD+ oxidoreductase (EC 1.5.1.20), encoded by MTHFR. PMID 1119805, 2383427.
- 5,10-methenyl-THF + NADH ⇌ 5,10-methylene-THF + NAD+ in the cytosol. 5,10-methylenetetrahydrofolate:NAD+ oxidoreductase (EC 1.5.1.5), encoded by MTHFD1.
- dihydrofolate + H+ + NADPH ⇌ NADP+ + THF in the cytosol. 5,6,7,8-tetrahydrofolate:NADP+ oxidoreductase (EC 1.5.1.3), encoded by DHFR2 or DHFR. PMID 15153070, 16171773, 1631094, 6882460, 962851.
- ATP + formate + THF → 10-formyl-THF + ADP + Pi in the cytosol. Formate:tetrahydrofolate ligase (ADP-forming) (EC 3.5.4.9, 6.3.4.3), encoded by MTHFD1. PMID 12024029, 16171773, 3053686.
- 10-formyl-THF + H2O + NADP+ → CO2 + H+ + NADPH + THF in the cytosol. 10-formyltetrahydrofolate:NADP+ oxidoreductase (EC 1.5.1.6), encoded by ALDH1L2 or ALDH1L1. PMID 10204077, 12065246, 2733692, 3196754.
- 4 ATP + 4 glutamate + THF → 4 ADP + 4 H+ + pentaglutamyl-folate(THF) + 4 Pi in the cytosol. folylpolyglutamate synthase (glutamate) (EC 6.3.2.17), encoded by FPGS.
- ATP + glutamate + pentaglutamyl-folate(THF) → ADP + H+ + hexaglutamyl-folate(THF) + Pi in the cytosol. folylpolyglutamate synthase (glutamate) (EC 6.3.2.17), encoded by FPGS.
- ATP + glutamate + hexaglutamyl-folate(THF) → ADP + H+ + heptaglutamyl-folate(THF) + Pi in the cytosol. folylpolyglutamate synthase (glutamate) (EC 6.3.2.17), encoded by FPGS.
- 10-formyl-THF + H+ ⇌ 5,10-methenyl-THF + H2O in the cytosol. 5,10-Methenyltetrahydrofolate 5-hydrolase (decyclizing) (EC 3.5.4.9), encoded by MTHFD1. PMID 12937168, 16171773, 3053686.
- 5,10-methenyl-THF + NH3 ⇌ 5-formiminotetrahydrofolate + H+ in the cytosol. 5-Formiminotetrahydrofolate ammonia-lyase (cyclizing) (EC 4.3.1.4), encoded by FTCD. PMID 10673422, 10773664, 14697341, 15272307, 7050870.
- 10-formyl-THF + 4 ATP + 4 glutamate → 10-formyl-THF-glu(5) + 4 ADP + 4 H+ + 4 Pi in the cytosol. 10-Formyltetrahydrofolate:L-glutamate ligase (ADP-forming) (EC 6.3.2.17), encoded by FPGS.
- 10-formyl-THF-glu(5) + ATP + glutamate → 10-formyl-THF-glu(6) + ADP + H+ + Pi in the cytosol. folylpolyglutamate synthase (10-formyl-THF-glu(5)) (EC 6.3.2.17), encoded by FPGS.
- 10-formyl-THF-glu(6) + ATP + glutamate → 10-formyl-THF-glu(7) + ADP + H+ + Pi in the cytosol. folylpolyglutamate synthase (10-formyl-THF-glu(6)) (EC 6.3.2.17), encoded by FPGS.
- folate + NADPH ⇌ dihydrofolate + NADP+ in the cytosol. dihydrofolate:NADP+ oxidoreductase (EC 1.5.1.3), encoded by DHFR2 or DHFR. PMID 15153070, 16171773, 1631094, 4396284, 6882460, 962851.
- 4 ATP + dihydrofolate + 4 glutamate → 4 ADP + 4 H+ + pentaglutamyl-folate(DHF) + 4 Pi in the cytosol. folylpolyglutamate synthase (dihydrofolate) (EC 6.3.2.17), encoded by FPGS.
- ATP + glutamate + pentaglutamyl-folate(DHF) → ADP + H+ + hexaglutamyl-folate(DHF) + Pi in the cytosol. folylpolyglutamate synthase (glutamate) (EC 6.3.2.17), encoded by FPGS.
- ATP + glutamate + hexaglutamyl-folate(DHF) → ADP + H+ + heptaglutamyl-folate(DHF) + Pi in the cytosol. folylpolyglutamate synthase (glutamate) (EC 6.3.2.17), encoded by FPGS.
- folate + NADPH → dihydrofolate + NADP+ in the mitochondria. dihydrofolate:NADP+ oxidoreductase (EC 1.5.1.3), encoded by DHFR2 or DHFR. PMID 15153070, 16171773, 1631094, 4396284, 6882460, 962851.
- dihydrofolate + H+ + NADPH ⇌ NADP+ + THF in the mitochondria. 5,6,7,8-tetrahydrofolate:NADP+ oxidoreductase (EC 1.5.1.3), encoded by DHFR2 or DHFR. PMID 15153070, 16171773, 1631094, 6882460, 962851.
- ATP + formate + THF → 10-formyl-THF + ADP + Pi in the mitochondria. Formate:tetrahydrofolate ligase (ADP-forming) (EC 3.5.4.9, 6.3.4.3), encoded by MTHFD2 or MTHFD1L or MTHFD2L. PMID 12024029, 16171773, 3053686.
- 10-formyl-THF + H+ ⇌ 5,10-methenyl-THF + H2O in the mitochondria. 5,10-Methenyltetrahydrofolate 5-hydrolase (decyclizing) (EC 3.5.4.9), encoded by MTHFD2 or MTHFD1L or MTHFD2L. PMID 12937168, 16171773, 3053686.
- 5,10-methenyl-THF + NADH ⇌ 5,10-methylene-THF + NAD+ in the mitochondria. 5,10-methylenetetrahydrofolate:NAD+ oxidoreductase (EC 1.5.1.15), encoded by MTHFD2 or MTHFD2L. PMID 12024029, 1392622, 16171773, 3258307, 8218174.
- 5,10-methenyl-THF + NADPH ⇌ 5,10-methylene-THF + NADP+ in the mitochondria. 5,10-methylenetetrahydrofolate:NADP+ oxidoreductase (EC 1.5.1.5), encoded by MTHFD2 or MTHFD1 or MTHFD1L. PMID 12937168, 14597174, 15033905, 16171773, 23838, 3053686, 8218174.
- 5,10-methenyl-THF + H2O → 5-formyl-THF + H+ in the mitochondria. serine hydroxymethyltransferase (5,10-methenyl-THF) (EC 2.1.2.10), encoded by SHMT2. PMID 11087421.
- 5-formyl-THF + ATP → 5,10-methenyl-THF + ADP + Pi in the mitochondria. 5-Formyltetrahydrofolate cyclo-ligase (ADP-forming) (EC 6.3.3.2), encoded by MTHFS. PMID 12207015, 12764149, 8522195.
- 10-formyl-THF + 4 ATP + 4 glutamate → 10-formyl-THF-glu(5) + 4 ADP + 4 H+ + 4 Pi in the mitochondria. 10-Formyltetrahydrofolate:L-glutamate ligase (ADP-forming) (EC 6.3.2.17), encoded by FPGS.
- 10-formyl-THF-glu(5) + ATP + glutamate → 10-formyl-THF-glu(6) + ADP + H+ + Pi in the mitochondria. folylpolyglutamate synthase (10-formyl-THF-glu(5)) (EC 6.3.2.17), encoded by FPGS.
- 10-formyl-THF-glu(6) + ATP + glutamate → 10-formyl-THF-glu(7) + ADP + H+ + Pi in the mitochondria. folylpolyglutamate synthase (10-formyl-THF-glu(6)) (EC 6.3.2.17), encoded by FPGS.
- 4 ATP + 4 glutamate + THF → 4 ADP + 4 H+ + pentaglutamyl-folate(THF) + 4 Pi in the mitochondria. folylpolyglutamate synthase (glutamate) (EC 6.3.2.17), encoded by FPGS.
- ATP + glutamate + pentaglutamyl-folate(THF) → ADP + H+ + hexaglutamyl-folate(THF) + Pi in the mitochondria. folylpolyglutamate synthase (glutamate) (EC 6.3.2.17), encoded by FPGS.
- ATP + glutamate + hexaglutamyl-folate(THF) → ADP + H+ + heptaglutamyl-folate(THF) + Pi in the mitochondria. folylpolyglutamate synthase (glutamate) (EC 6.3.2.17), encoded by FPGS.
- 4 ATP + dihydrofolate + 4 glutamate → 4 ADP + 4 H+ + pentaglutamyl-folate(DHF) + 4 Pi in the mitochondria. folylpolyglutamate synthase (dihydrofolate) (EC 6.3.2.17), encoded by FPGS.
- ATP + glutamate + pentaglutamyl-folate(DHF) → ADP + H+ + hexaglutamyl-folate(DHF) + Pi in the mitochondria. folylpolyglutamate synthase (glutamate) (EC 6.3.2.17), encoded by FPGS.
- ATP + glutamate + hexaglutamyl-folate(DHF) → ADP + H+ + heptaglutamyl-folate(DHF) + Pi in the mitochondria. folylpolyglutamate synthase (glutamate) (EC 6.3.2.17), encoded by FPGS.
- GTP + H2O → cPMP + PPi in the cytosol. GTP 3',8-cyclase [(8S)-3',8-cyclo-7,8-dihydroguanosine 5'-triphosphate-forming] (EC 4.1.99.22, 4.6.1.17), encoded by MOCS1.
- cPMP + 7 H+ + 8 NADPH + 2 PAPS → 8 H2O + molybdopterin + 8 NADP+ + 2 PAP in the cytosol. molybdenum cofactor synthesis (cPMP) (EC 2.8.1.12), encoded by MOCS2.
- ATP + H+ + molybdopterin → adenylated molybdopterin + PPi in the cytosol. ATP:molybdopterin adenylyltransferase (EC 2.7.7.75), encoded by GPHN.
- 10-formyl-THF-glu(7) + H2O → 10-formyl-THF-glu(6) + glutamate in the extracellular. gamma-glutamyl hydrolase (10-formyl-THF-glu(7)) (EC 3.4.19.9), encoded by GGH.
- 10-formyl-THF-glu(6) + H2O → 10-formyl-THF-glu(5) + glutamate in the extracellular. gamma-glutamyl hydrolase (10-formyl-THF-glu(6)) (EC 3.4.19.9), encoded by GGH.
- 10-formyl-THF-glu(5) + 4 H2O → 10-formyl-THF + 4 glutamate in the extracellular. gamma-glutamyl hydrolase (10-formyl-THF-glu(5)) (EC 3.4.19.9), encoded by GGH.
- 10-formyl-THF-glu(7) + H2O → 10-formyl-THF-glu(6) + glutamate in the lysosome. gamma-glutamyl hydrolase (10-formyl-THF-glu(7)) (EC 3.4.19.9), encoded by GGH.
- 10-formyl-THF-glu(6) + H2O → 10-formyl-THF-glu(5) + glutamate in the lysosome. gamma-glutamyl hydrolase (10-formyl-THF-glu(6)) (EC 3.4.19.9), encoded by GGH.
- 10-formyl-THF-glu(5) + 4 H2O → 10-formyl-THF + 4 glutamate in the lysosome. gamma-glutamyl hydrolase (10-formyl-THF-glu(5)) (EC 3.4.19.9), encoded by GGH.
- H2O + heptaglutamyl-folate(DHF) → glutamate + hexaglutamyl-folate(DHF) in the extracellular. gamma-glutamyl hydrolase (heptaglutamyl-folate(DHF)) (EC 3.4.19.9), encoded by GGH.
- H2O + hexaglutamyl-folate(DHF) → glutamate + pentaglutamyl-folate(DHF) in the extracellular. gamma-glutamyl hydrolase (hexaglutamyl-folate(DHF)) (EC 3.4.19.9), encoded by GGH.
- 4 H2O + pentaglutamyl-folate(DHF) → dihydrofolate + 4 glutamate in the extracellular. gamma-glutamyl hydrolase (pentaglutamyl-folate(DHF)) (EC 3.4.19.9), encoded by GGH.
- H2O + heptaglutamyl-folate(DHF) → glutamate + hexaglutamyl-folate(DHF) in the lysosome. gamma-glutamyl hydrolase (heptaglutamyl-folate(DHF)) (EC 3.4.19.9), encoded by GGH.
- H2O + hexaglutamyl-folate(DHF) → glutamate + pentaglutamyl-folate(DHF) in the lysosome. gamma-glutamyl hydrolase (hexaglutamyl-folate(DHF)) (EC 3.4.19.9), encoded by GGH.
- 4 H2O + pentaglutamyl-folate(DHF) → dihydrofolate + 4 glutamate in the lysosome. gamma-glutamyl hydrolase (pentaglutamyl-folate(DHF)) (EC 3.4.19.9), encoded by GGH.
- H2O + heptaglutamyl-folate(THF) → glutamate + hexaglutamyl-folate(THF) in the extracellular. gamma-glutamyl hydrolase (heptaglutamyl-folate(THF)) (EC 3.4.19.9), encoded by GGH.
- H2O + hexaglutamyl-folate(THF) → glutamate + pentaglutamyl-folate(THF) in the extracellular. gamma-glutamyl hydrolase (hexaglutamyl-folate(THF)) (EC 3.4.19.9), encoded by GGH.
- 4 H2O + pentaglutamyl-folate(THF) → 4 glutamate + THF in the extracellular. tetrahydropteroyl-poly-gamma-glutamate gamma-glutamylhydrolase (EC 3.4.19.9), encoded by GGH.
- H2O + heptaglutamyl-folate(THF) → glutamate + hexaglutamyl-folate(THF) in the lysosome. gamma-glutamyl hydrolase (heptaglutamyl-folate(THF)) (EC 3.4.19.9), encoded by GGH.
- H2O + hexaglutamyl-folate(THF) → glutamate + pentaglutamyl-folate(THF) in the lysosome. gamma-glutamyl hydrolase (hexaglutamyl-folate(THF)) (EC 3.4.19.9), encoded by GGH.
- 4 H2O + pentaglutamyl-folate(THF) → 4 glutamate + THF in the lysosome. tetrahydropteroyl-poly-gamma-glutamate gamma-glutamylhydrolase (EC 3.4.19.9), encoded by GGH.
- 5-formyl-THF + ATP → 5,10-methenyl-THF + ADP + Pi in the cytosol. 5-Formyltetrahydrofolate cyclo-ligase (ADP-forming) (EC 6.3.3.2), encoded by MTHFS.
- formate + NAD+ → CO2 + NADH in the cytosol. formate:NAD+ oxidoreductase (EC 1.5.1.6), encoded by ALDH1L2 or ALDH1L1.
- 5-formyl-THF + glutamate → H+ + THF + N-formyl-L-glutamate in the cytosol. 5-Formyltetrahydrofolate:L-glutamate N-formiminotransferase (EC 2.1.2.5), encoded by FTCD.